One subsystem of Path2Models BMID000000140772, a genome-scale metabolic model of Salmonella newport (strain SL254): 4 reactions and 9 genes.
The model assigns no subsystems; reactions are grouped by the KEGG pathway of their KEGG reaction, so a group may be only a fragment of its pathway. Arrows are two-way because the pipeline did not curate directions.

- 2,4-Diamino-6-nitrotoluene <=> 2,4-Diamino-6-hydroxylaminotoluene in the intracellular. R08034 (EC 1.12.7.2, 1.12.99.6, 1.2.7.1, 1.2.7.4, 1.2.99.2, 2.1.1.245), encoded by SNSL254_A1650 or SNSL254_A1651 or SNSL254_A1924 or SNSL254_A1925 or SNSL254_A3400 or SNSL254_A3403.
- H2O + 2-hydroxylamino-4,6-dinitrotoluene + 2 NAD(+) <=> 2 H(+) + 2 NADH(2-) + 2,4,6-trinitrotoluene in the intracellular. R08042 (EC 1.-.-.-), encoded by SNSL254_A0631 or SNSL254_A0947 or SNSL254_A1546.
- 2 H(+) + 2 NADH(2-) + 2,4,6-trinitrotoluene <=> 4-hydroxylamino-2,6-dinitrotoluene + H2O + 2 NAD(+) in the intracellular. R08017 (EC 1.-.-.-), encoded by SNSL254_A0631 or SNSL254_A0947 or SNSL254_A1546.
- 2 H(+) + 2,4,6-trinitrotoluene + 2 NADPH <=> 4-hydroxylamino-2,6-dinitrotoluene + H2O + 2 NADP(+) in the intracellular. R08014 (EC 1.-.-.-, 1.7.1.-), encoded by SNSL254_A0631 or SNSL254_A0947 or SNSL254_A1546.

Genes: SNSL254_A1650, SNSL254_A1651, SNSL254_A1924, SNSL254_A1925, SNSL254_A3400, SNSL254_A3403, SNSL254_A0631, SNSL254_A0947, SNSL254_A1546

Subsystem: Nitrotoluene degradation